Pathway: Biosynthesis of secondary metabolites - Brachybacterium huguangmaarense (part 2 of 2)
KEGG pathway bhq01110
Organism: Brachybacterium huguangmaarense (Prokaryotes > Bacteria > Actinomycetota > Brachybacterium)
Derived from the reference map by orthology, which does not show that the pathway is active here.

Further reactions
Pyruvate <=> Acetyl-CoA. Pyruvate + CoA + NAD+ <=> Acetyl-CoA + CO2 + NADH + H+ (R00209, EC 1.2.1.104). Catalysed by pyruvate dehydrogenase E1 component: aceE (BRM3_11370); dihydrolipoyl dehydrogenase: lpdA; pyruvate dehydrogenase E2 component (dihydrolipoyllysine-residue acetyltransferase): sucB (BRM3_11740).
L-Tyrosine <=> 3-(4-Hydroxyphenyl)pyruvate. L-Tyrosine + 2-Oxoglutarate <=> 3-(4-Hydroxyphenyl)pyruvate + L-Glutamate (R00734, EC 2.6.1.1, 2.6.1.9). Catalysed by aspartate aminotransferase: BRM3_00835; histidinol-phosphate aminotransferase: BRM3_06280, BRM3_07940.
Isopentenyl diphosphate + Geranyl diphosphate <=> 2-cis,6-trans-Farnesyl diphosphate. Geranyl diphosphate + Isopentenyl diphosphate <=> 2-cis,6-trans-Farnesyl diphosphate + Diphosphate (R08528, EC 2.5.1.68). Catalysed by short-chain Z-isoprenyl diphosphate synthase: BRM3_00345.
Dimethylallyl diphosphate <=> tRNA containing 6-isopentenyladenosine. Dimethylallyl diphosphate + tRNA adenine <=> Diphosphate + tRNA containing 6-isopentenyladenosine (R01122, EC 2.5.1.75). Catalysed by tRNA dimethylallyltransferase: miaA (BRM3_07745).
Dimethylallyl diphosphate <=> 1-Hydroxy-2-methyl-2-butenyl 4-diphosphate. Dimethylallyl diphosphate + 2 Oxidized ferredoxin + H2O <=> 1-Hydroxy-2-methyl-2-butenyl 4-diphosphate + 2 Reduced ferredoxin + 2 H+ (R08210, EC 1.17.7.4). Catalysed by 4-hydroxy-3-methylbut-2-en-1-yl diphosphate reductase: BRM3_00305.
Menaquinone <=> Menaquinol. Menaquinone + H+ + NADH <=> Menaquinol + NAD+ (R02964, EC 1.6.5.2). Catalysed by NAD(P)H dehydrogenase (quinone): BRM3_01945.
Phylloquinol <=> Phylloquinone. Phylloquinone + NADH + H+ <=> Phylloquinol + NAD+ (R03816, EC 1.6.5.2). Catalysed by NAD(P)H dehydrogenase (quinone): BRM3_01945.
L-Valine <=> 3-Methyl-2-oxobutanoic acid. L-Valine + Pyruvate <=> 3-Methyl-2-oxobutanoic acid + L-Alanine (R01215, EC 2.6.1.66). Catalysed by alanine-synthesizing transaminase: BRM3_01950.
2-Oxoglutarate <=> Succinyl-CoA. 2-Oxoglutarate + CoA + NAD+ <=> Succinyl-CoA + CO2 + NADH + H+ (R08549, EC 1.2.1.105). Catalysed by dihydrolipoyl dehydrogenase: lpdA; multifunctional 2-oxoglutarate metabolism enzyme: BRM3_09905.
L-Glutamate <=> 2-Oxoglutarate. 2 L-Glutamate + NADP+ <=> L-Glutamine + 2-Oxoglutarate + NADPH + H+ (R00114, EC 1.4.1.13). Catalysed by glutamate synthase (NADPH) large chain: gltB (BRM3_12585); glutamate synthase (NADPH) small chain: BRM3_12580.
L-Glutamate <=> L-Glutamyl 5-phosphate. ATP + L-Glutamate <=> ADP + L-Glutamyl 5-phosphate (R00239, EC 2.7.2.11). Catalysed by glutamate 5-kinase: proB (BRM3_10825).
L-Glutamate <=> N-Acetyl-L-glutamate. Acetyl-CoA + L-Glutamate <=> CoA + N-Acetyl-L-glutamate (R00259, EC 2.3.1.1). Catalysed by amino-acid N-acetyltransferase: BRM3_13745; glutamate N-acetyltransferase / amino-acid N-acetyltransferase: argJ (BRM3_08055).
N-Acetyl-L-glutamate <=> N-Acetyl-L-glutamate 5-phosphate. ATP + N-Acetyl-L-glutamate <=> ADP + N-Acetyl-L-glutamate 5-phosphate (R02649, EC 2.7.2.8). Catalysed by acetylglutamate kinase: argB (BRM3_08060).
Uroporphyrinogen I <=> Coproporphyrinogen I. Uroporphyrinogen I <=> Coproporphyrinogen I + 4 CO2 (R04972, EC 4.1.1.37). Catalysed by uroporphyrinogen decarboxylase: hemE.
Protoporphyrin <=> Magnesium protoporphyrin. ATP + Protoporphyrin + Magnesium cation + H2O <=> ADP + Orthophosphate + Magnesium protoporphyrin + 2 H+ (R03877, EC 6.6.1.1). Catalysed by magnesium chelatase subunit I: BRM3_00025.
Heme <=> Heme O. Heme + H2O + trans,trans-Farnesyl diphosphate <=> Heme O + Diphosphate (R07411, EC 2.5.1.141). Catalysed by heme o synthase: BRM3_12390.
3-Phospho-D-glycerate <=> 3-Phospho-D-glyceroyl phosphate. ATP + 3-Phospho-D-glycerate <=> ADP + 3-Phospho-D-glyceroyl phosphate (R01512, EC 2.7.2.3). Catalysed by phosphoglycerate kinase: BRM3_12425.
3-Phospho-D-glycerate <=> 3-Phosphonooxypyruvate. 3-Phospho-D-glycerate + NAD+ <=> 3-Phosphonooxypyruvate + NADH + H+ (R01513, EC 1.1.1.95). Catalysed by D-3-phosphoglycerate dehydrogenase / 2-oxoglutarate reductase: serA (BRM3_10365).
L-Serine <=> Pyruvate. L-Serine <=> Pyruvate + Ammonia (R00220, EC 4.3.1.17, 4.3.1.19). Catalysed by L-serine dehydratase: BRM3_13990; threonine dehydratase: ilvA (BRM3_06985).
L-Serine <=> O-Phospho-L-serine. O-Phospho-L-serine + H2O <=> L-Serine + Orthophosphate (R00582, EC 3.1.3.3). Catalysed by phosphoserine phosphatase: serB (BRM3_12045).
O-Phospho-L-serine <=> 3-Phosphonooxypyruvate. O-Phospho-L-serine + 2-Oxoglutarate <=> 3-Phosphonooxypyruvate + L-Glutamate (R04173, EC 2.6.1.52). Catalysed by phosphoserine aminotransferase: serC (BRM3_13330).
L-Cystathionine <=> L-Homocysteine. L-Cystathionine + H2O <=> L-Homocysteine + Ammonia + Pyruvate (R01286, EC 4.4.1.13). Catalysed by cysteine-S-conjugate beta-lyase: BRM3_01630.
2-(2'-Methylthio)ethylmalic acid <=> 3-(2'-Methylthio)ethylmalic acid (R08620, EC 4.2.1.170). Catalysed by 3-isopropylmalate/(R)-2-methylmalate dehydratase large subunit: leuC.
2-Oxo-5-methylthiopentanoic acid <=> Homomethionine. 2-Oxo-5-methylthiopentanoic acid + L-Amino acid <=> Homomethionine + 2-Oxo acid (R08622, EC 2.6.1.-). Catalysed by branched-chain amino acid aminotransferase: BRM3_10375.
L-Homocysteine <=> L-Methionine. 5-Methyltetrahydropteroyltri-L-glutamate + L-Homocysteine <=> Tetrahydropteroyltri-L-glutamate + L-Methionine (R04405, EC 2.1.1.14). Catalysed by 5-methyltetrahydropteroyltriglutamate--homocysteine methyltransferase: metE (BRM3_03025).
L-Homocysteine <=> L-Methionine. S-Methyl-L-methionine + L-Homocysteine <=> 2 L-Methionine (R11063, EC 2.1.1.10). Catalysed by homocysteine S-methyltransferase: mmuM (BRM3_11505).
D-Glycerate <=> 2-Phospho-D-glycerate. D-Glycerate + ATP <=> 2-Phospho-D-glycerate + ADP (R08572, EC 2.7.1.165). Catalysed by glycerate 2-kinase: BRM3_03945.
2-Phospho-D-glycerate <=> Phosphoenolpyruvate. 2-Phospho-D-glycerate <=> Phosphoenolpyruvate + H2O (R00658, EC 4.2.1.11). Catalysed by enolase 1/2/3: eno (BRM3_13365).
2-Phospho-D-glycerate <=> 3-Phospho-D-glycerate (R01518, EC 5.4.2.11). Catalysed by 2,3-bisphosphoglycerate-dependent phosphoglycerate mutase: BRM3_01265.
Ammonia <=> L-Glutamine. L-Glutamine + H2O <=> L-Glutamate + Ammonia (R00256, EC 3.5.1.2, 6.3.5.5). Catalysed by carbamoyl-phosphate synthase large subunit: carB; carbamoyl-phosphate synthase small subunit: carA; phosphoribosylformylglycinamidine synthase subunit PurQ / glutaminase: purQ (BRM3_00505).
L-Proline <=> (S)-1-Pyrroline-5-carboxylate. L-Proline + Quinone <=> (S)-1-Pyrroline-5-carboxylate + Hydroquinone (R01253, EC 1.5.5.2). Catalysed by RHH-type transcriptional regulator, proline utilization regulon repressor / proline dehydrogenase / delta 1-pyrroline-5-carboxylate dehydrogenase: BRM3_11035.
ATP + Glycerol <=> ADP + sn-Glycerol 3-phosphate (R00847, EC 2.7.1.30). Catalysed by glycerol kinase: glpK (BRM3_02585).
Links sn-Glycerol 3-phosphate and Glycerol. sn-Glycerol 3-phosphate + H2O <=> Glycerol + Orthophosphate (R00841, EC 3.1.3.21). Catalysed by glycerol-1-phosphatase: BRM3_13295.
Links D-Glyceraldehyde and D-Glycerate. D-Glyceraldehyde + NAD+ + H2O <=> D-Glycerate + NADH + H+ (R01752, EC 1.2.1.3). Catalysed by aldehyde dehydrogenase (NAD+): BRM3_03150.
Phosphatidate <=> CDP-diacylglycerol. CTP + Phosphatidate <=> Diphosphate + CDP-diacylglycerol (R01799, EC 2.7.7.41). Catalysed by phosphatidate cytidylyltransferase: BRM3_07535.
Phosphatidate <=> 1-Acyl-sn-glycerol 3-phosphate. Phosphatidate + CoA <=> 1-Acyl-sn-glycerol 3-phosphate + Acyl-CoA (R02241, EC 2.3.1.51). Catalysed by 1-acyl-sn-glycerol-3-phosphate acyltransferase: BRM3_06610, BRM3_12940.
ADP <=> ATP. ATP + NDP <=> ADP + Nucleoside triphosphate (R00331, EC 2.7.4.6). Catalysed by nucleoside-diphosphate kinase: ndk (BRM3_07380).
L-Glutamate 5-semialdehyde <=> L-Glutamyl 5-phosphate. L-Glutamate 5-semialdehyde + Orthophosphate + NADP+ <=> L-Glutamyl 5-phosphate + NADPH + H+ (R03313, EC 1.2.1.41). Catalysed by glutamate-5-semialdehyde dehydrogenase: BRM3_10840.
N-Acetyl-L-glutamate 5-semialdehyde <=> N-Acetyl-L-glutamate 5-phosphate. N-Acetyl-L-glutamate 5-semialdehyde + Orthophosphate + NADP+ <=> N-Acetyl-L-glutamate 5-phosphate + NADPH + H+ (R03443, EC 1.2.1.38). Catalysed by N-acetyl-gamma-glutamyl-phosphate reductase: argC (BRM3_08050).
L-Ornithine <=> L-Proline. L-Ornithine <=> L-Proline + Ammonia (R00671, EC 4.3.1.12). Catalysed by ornithine cyclodeaminase: BRM3_05075.
sn-Glycerol 3-phosphate <=> Glycerone phosphate. sn-Glycerol 3-phosphate + NAD+ <=> Glycerone phosphate + NADH + H+ (R00842, EC 1.1.1.94). Catalysed by glycerol-3-phosphate dehydrogenase (NAD(P)+): BRM3_10585.
sn-Glycerol 3-phosphate <=> Glycerone phosphate. sn-Glycerol 3-phosphate + NADP+ <=> Glycerone phosphate + NADPH + H+ (R00844, EC 1.1.1.94). Catalysed by glycerol-3-phosphate dehydrogenase (NAD(P)+): BRM3_10585.
sn-Glycerol 3-phosphate <=> Glycerone phosphate. sn-Glycerol 3-phosphate + FAD <=> Glycerone phosphate + FADH2 (R00848, EC 1.1.5.3). Catalysed by glycerol-3-phosphate dehydrogenase: BRM3_02595.
D-Ribulose 5-phosphate <=> D-Xylulose 5-phosphate (R01529, EC 5.1.3.1). Catalysed by ribulose-phosphate 3-epimerase: rpe (BRM3_11930).
2-Polyprenyl-6-methoxy-1,4-benzoquinone <=> 2-Polyprenyl-3-methyl-6-methoxy-1,4-benzoquinone. 2-Polyprenyl-6-methoxy-1,4-benzoquinone + S-Adenosyl-L-methionine <=> 2-Polyprenyl-3-methyl-6-methoxy-1,4-benzoquinone + S-Adenosyl-L-homocysteine (R08774). Catalysed by demethylmenaquinone methyltransferase / 2-methoxy-6-polyprenyl-1,4-benzoquinol methylase: BRM3_13325.
D-Fructose 6-phosphate <=> D-Fructose 1,6-bisphosphate. ATP + D-Fructose 6-phosphate <=> ADP + D-Fructose 1,6-bisphosphate (R00756, EC 2.7.1.11). Catalysed by ATP-dependent phosphofructokinase / diphosphate-dependent phosphofructokinase: BRM3_14775.
D-Fructose 1,6-bisphosphate <=> Glycerone phosphate + D-Glyceraldehyde 3-phosphate (R01068, EC 4.1.2.13). Catalysed by fructose-bisphosphate aldolase, class II: BRM3_03890, fbaA (BRM3_06150).
D-Glyceraldehyde 3-phosphate <=> Glycerone phosphate (R01015, EC 5.3.1.1). Catalysed by triosephosphate isomerase (TIM): tpiA (BRM3_12420).
D-Glyceraldehyde 3-phosphate <=> 3-Phospho-D-glyceroyl phosphate. D-Glyceraldehyde 3-phosphate + Orthophosphate + NAD+ <=> 3-Phospho-D-glyceroyl phosphate + NADH + H+ (R01061, EC 1.2.1.12). Catalysed by glyceraldehyde 3-phosphate dehydrogenase (phosphorylating): gap (BRM3_12430).
D-Glyceraldehyde 3-phosphate + D-Fructose 6-phosphate <=> D-Erythrose 4-phosphate + D-Xylulose 5-phosphate. D-Fructose 6-phosphate + D-Glyceraldehyde 3-phosphate <=> D-Erythrose 4-phosphate + D-Xylulose 5-phosphate (R01067, EC 2.2.1.1). Catalysed by transketolase: tkt (BRM3_12395).
D-Glyceraldehyde 3-phosphate + Sedoheptulose 7-phosphate <=> D-Xylulose 5-phosphate + D-Ribose 5-phosphate. Sedoheptulose 7-phosphate + D-Glyceraldehyde 3-phosphate <=> D-Ribose 5-phosphate + D-Xylulose 5-phosphate (R01641, EC 2.2.1.1). Catalysed by transketolase: tkt.
D-Ribose 5-phosphate <=> 5-Phospho-alpha-D-ribose 1-diphosphate. ATP + D-Ribose 5-phosphate <=> AMP + 5-Phospho-alpha-D-ribose 1-diphosphate (R01049, EC 2.7.6.1). Catalysed by ribose-phosphate pyrophosphokinase: BRM3_13400.
D-Ribose 5-phosphate <=> D-Ribulose 5-phosphate (R01056, EC 5.3.1.6). Catalysed by ribose 5-phosphate isomerase B: BRM3_14380.
D-Glyceraldehyde 3-phosphate + Sedoheptulose 7-phosphate <=> D-Erythrose 4-phosphate + D-Fructose 6-phosphate. Sedoheptulose 7-phosphate + D-Glyceraldehyde 3-phosphate <=> D-Erythrose 4-phosphate + D-Fructose 6-phosphate (R08575, EC 2.2.1.2). Catalysed by transaldolase: tal (BRM3_12400).
D-Fructose 6-phosphate <=> D-Fructose 1,6-bisphosphate. D-Fructose 1,6-bisphosphate + H2O <=> D-Fructose 6-phosphate + Orthophosphate (R00762, EC 3.1.3.11). Catalysed by fructose-1,6-bisphosphatase II: glpX (BRM3_03775).
D-Fructose 6-phosphate <=> D-Fructose 1,6-bisphosphate. Diphosphate + D-Fructose 6-phosphate <=> Orthophosphate + D-Fructose 1,6-bisphosphate (R00764, EC 2.7.1.90). Catalysed by diphosphate-dependent phosphofructokinase: BRM3_09865; ATP-dependent phosphofructokinase / diphosphate-dependent phosphofructokinase: BRM3_14775.
L-2-Aminoadipate <=> 2-Oxoadipate. L-2-Aminoadipate + 2-Oxoglutarate <=> 2-Oxoadipate + L-Glutamate (R01939, EC 2.6.1.39). Catalysed by 2-aminoadipate transaminase: BRM3_07130.
2-Oxoadipate <=> Glutaryl-CoA. 2-Oxoadipate + CoA + NAD+ <=> Glutaryl-CoA + CO2 + NADH + H+ (R01933, EC 1.2.1.-). Catalysed by dihydrolipoyl dehydrogenase: lpdA.
Glutaryl-CoA <=> Crotonoyl-CoA. Glutaryl-CoA + Electron-transferring flavoprotein <=> Crotonoyl-CoA + Reduced electron-transferring flavoprotein + CO2 (R02488, EC 1.3.8.6). Catalysed by glutaryl-CoA dehydrogenase: BRM3_04765.
Indole <=> L-Tryptophan. L-Serine + Indole <=> L-Tryptophan + H2O (R00674, EC 4.2.1.20). Catalysed by tryptophan synthase alpha chain: trpA; tryptophan synthase beta chain: trpB.
L-Arginine <=> L-Citrulline. L-Arginine + H2O <=> L-Citrulline + Ammonia (R00552, EC 3.5.3.6). Catalysed by arginine deiminase: BRM3_05085, BRM3_14110.
Propanoyl-CoA <=> (S)-Methylmalonyl-CoA. ATP + Propanoyl-CoA + HCO3- <=> ADP + Orthophosphate + (S)-Methylmalonyl-CoA (R01859, EC 6.4.1.3). Catalysed by acetyl-CoA/propionyl-CoA/long-chain acyl-CoA carboxylase, biotin carboxylase, biotin carboxyl carrier protein: BRM3_08405; propionyl-CoA/long-chain acyl-CoA carboxylase carboxyl transferase subunit: BRM3_08425.
Prephenate <=> 3-(4-Hydroxyphenyl)pyruvate. Prephenate + NAD+ <=> 3-(4-Hydroxyphenyl)pyruvate + CO2 + NADH + H+ (R01728, EC 1.3.1.12). Catalysed by prephenate dehydrogenase: BRM3_12370.
Isocitrate <=> Oxalosuccinate. Isocitrate + NADP+ <=> Oxalosuccinate + NADPH + H+ (R01899, EC 1.1.1.42). Catalysed by isocitrate dehydrogenase: BRM3_14785.
Oxalosuccinate <=> 2-Oxoglutarate. Oxalosuccinate <=> 2-Oxoglutarate + CO2 (R00268, EC 1.1.1.42). Catalysed by isocitrate dehydrogenase: BRM3_14785.
(S)-Malate <=> Oxaloacetate. (S)-Malate + Quinone <=> Oxaloacetate + Hydroquinone (R00361, EC 1.1.5.4). Catalysed by malate dehydrogenase (quinone): BRM3_13805.
(S)-Malate <=> Fumarate. (S)-Malate <=> Fumarate + H2O (R01082, EC 4.2.1.2). Catalysed by fumarate hydratase, class II: BRM3_00330.
D-Glucose 1-phosphate <=> alpha-D-Glucose 6-phosphate (R00959, EC 5.4.2.2). Catalysed by phosphoglucomutase: pgm (BRM3_02015).
alpha-D-Glucose 6-phosphate <=> beta-D-Glucose 6-phosphate (R02739, EC 5.3.1.9). Catalysed by glucose-6-phosphate isomerase: pgi (BRM3_14750).
beta-D-Glucose 6-phosphate <=> D-Glucono-1,5-lactone 6-phosphate. beta-D-Glucose 6-phosphate + NADP+ <=> D-Glucono-1,5-lactone 6-phosphate + NADPH + H+ (R02736, EC 1.1.1.363, 1.1.1.49). Catalysed by glucose-6-phosphate 1-dehydrogenase: zwf (BRM3_12405).
6-Phospho-D-gluconate <=> D-Ribulose 5-phosphate. 6-Phospho-D-gluconate + NADP+ <=> D-Ribulose 5-phosphate + CO2 + NADPH + H+ (R01528, EC 1.1.1.44). Catalysed by 6-phosphogluconate dehydrogenase: gndA (BRM3_01695).
6-Phospho-D-gluconate <=> D-Ribulose 5-phosphate. 6-Phospho-D-gluconate + NAD+ <=> D-Ribulose 5-phosphate + CO2 + NADH + H+ (R10221, EC 1.1.1.343). Catalysed by 6-phosphogluconate dehydrogenase: gndA.
beta-D-Glucose 6-phosphate <=> D-Glucono-1,5-lactone 6-phosphate. beta-D-Glucose 6-phosphate + NAD+ <=> D-Glucono-1,5-lactone 6-phosphate + NADH + H+ (R10907, EC 1.1.1.363). Catalysed by glucose-6-phosphate 1-dehydrogenase: zwf.
alpha-D-Glucose 6-phosphate <=> beta-D-Fructose 6-phosphate (R02740, EC 5.3.1.9). Catalysed by glucose-6-phosphate isomerase: pgi.
alpha-D-Glucose 6-phosphate <=> D-Fructose 6-phosphate (R13199, EC 5.3.1.9). Catalysed by glucose-6-phosphate isomerase: pgi.
D-Glucose 1-phosphate <=> D-Glucose 6-phosphate (R08639, EC 5.4.2.2). Catalysed by phosphoglucomutase: pgm.
D-Glucose 6-phosphate <=> D-Glucose. ATP + D-Glucose <=> ADP + D-Glucose 6-phosphate (R00299, EC 2.7.1.2). Catalysed by glucokinase: BRM3_06600, BRM3_12950.
D-Gluconic acid <=> 6-Phospho-D-gluconate. ATP + D-Gluconic acid <=> ADP + 6-Phospho-D-gluconate (R01737, EC 2.7.1.12). Catalysed by gluconokinase: BRM3_04375.
D-Glucose 6-phosphate <=> D-Fructose 6-phosphate (R00771, EC 5.3.1.9). Catalysed by glucose-6-phosphate isomerase: pgi.
1D-myo-Inositol 3-phosphate <=> myo-Inositol. 1D-myo-Inositol 3-phosphate + H2O <=> myo-Inositol + Orthophosphate (R01187, EC 3.1.3.25). Catalysed by myo-inositol-1(or 4)-monophosphatase: BRM3_13675.
myo-Inositol <=> 2,4,6/3,5-Pentahydroxycyclohexanone. myo-Inositol + NAD+ <=> 2,4,6/3,5-Pentahydroxycyclohexanone + NADH + H+ (R01183, EC 1.1.1.18). Catalysed by myo-inositol 2-dehydrogenase / D-chiro-inositol 1-dehydrogenase: BRM3_03620.
Starch <=> D-Glucose 1-phosphate. Starch + Orthophosphate <=> Amylose + D-Glucose 1-phosphate (R02111, EC 2.4.1.1). Catalysed by glycogen phosphorylase: glgP (BRM3_14450); 4-alpha-glucanotransferase: malQ (BRM3_13520).
Starch <=> Maltose + Dextrin. Starch <=> Dextrin + Maltose (R02112, EC 3.2.1.1, 3.2.1.133). Catalysed by cyclomaltodextrinase / maltogenic alpha-amylase / neopullulanase: BRM3_03425; maltose alpha-D-glucosyltransferase / alpha-amylase: treS (BRM3_01865).
Maltodextrin <=> Maltose. Maltodextrin + H2O <=> Maltose (R11262, EC 3.2.1.1, 3.2.1.133). Catalysed by cyclomaltodextrinase / maltogenic alpha-amylase / neopullulanase: BRM3_03425; maltose alpha-D-glucosyltransferase / alpha-amylase: treS.
alpha,alpha-Trehalose <=> D-Glucose. alpha,alpha-Trehalose + Orthophosphate <=> D-Glucose + beta-D-Glucose 1-phosphate (R02727, EC 2.4.1.64). Catalysed by alpha,alpha-trehalose phosphorylase: BRM3_07090.
L-Homoserine <=> O-Succinyl-L-homoserine. Succinyl-CoA + L-Homoserine <=> CoA + O-Succinyl-L-homoserine (R01777, EC 2.3.1.46). Catalysed by homoserine O-acetyltransferase/O-succinyltransferase: BRM3_12905.
Succinate <=> Succinyl-CoA. ATP + Succinate + CoA <=> ADP + Orthophosphate + Succinyl-CoA (R00405, EC 6.2.1.5). Catalysed by succinyl-CoA synthetase alpha subunit: sucD (BRM3_01115); succinyl-CoA synthetase beta subunit: sucC (BRM3_01120).
Succinate <=> Fumarate. Quinone + Succinate <=> Hydroquinone + Fumarate (R02164, EC 1.3.5.1). Catalysed by succinate dehydrogenase flavoprotein subunit: sdhA (BRM3_08320); succinate dehydrogenase iron-sulfur subunit: BRM3_08315; succinate dehydrogenase cytochrome b subunit: sdhC (BRM3_08330); succinate dehydrogenase membrane anchor subunit: BRM3_08325.
L-Threonine <=> 2-Oxobutanoate. L-Threonine <=> 2-Oxobutanoate + Ammonia (R00996, EC 4.3.1.19). Catalysed by threonine dehydratase: ilvA.
gamma-Carotene <=> Chlorobactene. gamma-Carotene + 2 Acceptor <=> Chlorobactene + 2 Reduced acceptor (R07541, EC 1.3.99.39). Catalysed by carotenoid phi-ring synthase / carotenoid chi-ring synthase: BRM3_09195.
Fe-coproporphyrin III <=> Coproporphyrin III. Fe-coproporphyrin III + 2 H+ <=> Coproporphyrin III + Fe2+ (R11329, EC 4.99.1.9). Catalysed by protoporphyrin/coproporphyrin ferrochelatase: BRM3_05730.
Aminofructose 6-phosphate <=> Iminoerythrose 4-phosphate. Aminofructose 6-phosphate + D-Ribose 5-phosphate <=> Iminoerythrose 4-phosphate + Sedoheptulose 7-phosphate (R06590, EC 2.2.1.1). Catalysed by transketolase: tkt.
AMP <=> ADP. ATP + AMP <=> 2 ADP (R00127, EC 2.7.4.3). Catalysed by adenylate kinase: BRM3_00615.
IMP <=> 1-(5'-Phosphoribosyl)-5-formamido-4-imidazolecarboxamide. IMP + H2O <=> 1-(5'-Phosphoribosyl)-5-formamido-4-imidazolecarboxamide (R01127, EC 3.5.4.10). Catalysed by phosphoribosylaminoimidazolecarboxamide formyltransferase / IMP cyclohydrolase: purH (BRM3_00885).
IMP <=> Xanthosine 5'-phosphate. IMP + NAD+ + H2O <=> Xanthosine 5'-phosphate + NADH + H+ (R01130, EC 1.1.1.205). Catalysed by IMP dehydrogenase: BRM3_01365, guaB (BRM3_01390).
Xanthosine 5'-phosphate <=> Xanthine. Xanthosine 5'-phosphate + Diphosphate <=> Xanthine + 5-Phospho-alpha-D-ribose 1-diphosphate (R02142, EC 2.4.2.8). Catalysed by hypoxanthine phosphoribosyltransferase: hpt (BRM3_13890).
Xanthosine 5'-phosphate <=> Xanthosine. Xanthosine 5'-phosphate + H2O <=> Xanthosine + Orthophosphate (R02719, EC 3.1.3.5). Catalysed by 5'-nucleotidase: BRM3_12530.
Xanthosine <=> Xanthine. Xanthosine + H2O <=> Xanthine + D-Ribose (R02143, EC 3.2.2.1). Catalysed by purine nucleosidase: BRM3_00525.
Xanthosine <=> Xanthine. Xanthosine + Orthophosphate <=> Xanthine + alpha-D-Ribose 1-phosphate (R02297, EC 2.4.2.1). Catalysed by purine-nucleoside phosphorylase: BRM3_08395; purine-nucleoside phosphorylase: deoD (BRM3_14075).
L-Asparagine <=> L-Aspartate. L-Asparagine + H2O <=> L-Aspartate + Ammonia (R00485, EC 3.5.1.1). Catalysed by L-asparaginase: BRM3_04895; L-asparaginase / beta-aspartyl-peptidase: BRM3_02705.
(S)-Lactate <=> Pyruvate. (S)-Lactate + NAD+ <=> Pyruvate + NADH + H+ (R00703, EC 1.1.1.27). Catalysed by L-lactate dehydrogenase: BRM3_06355.
Ethanol <=> Acetaldehyde. Ethanol + NADP+ <=> Acetaldehyde + NADPH + H+ (R00746, EC 1.1.1.2). Catalysed by alcohol dehydrogenase (NADP+): BRM3_10685.
Ethanol <=> Acetaldehyde. Ethanol + NAD+ <=> Acetaldehyde + NADH + H+ (R00754, EC 1.1.1.1). Catalysed by acetaldehyde dehydrogenase / alcohol dehydrogenase: adhE (BRM3_00805).
5-Phosphoribosylamine <=> 5-Phospho-alpha-D-ribose 1-diphosphate. 5-Phosphoribosylamine + Diphosphate + L-Glutamate <=> L-Glutamine + 5-Phospho-alpha-D-ribose 1-diphosphate + H2O (R01072, EC 2.4.2.14). Catalysed by amidophosphoribosyltransferase: purF (BRM3_01195).
L-Leucine <=> 4-Methyl-2-oxopentanoate. L-Leucine + 2-Oxoglutarate <=> 4-Methyl-2-oxopentanoate + L-Glutamate (R01090, EC 2.6.1.42). Catalysed by branched-chain amino acid aminotransferase: BRM3_10375.
Butanoyl-CoA <=> Crotonoyl-CoA. Butanoyl-CoA + FAD <=> FADH2 + Crotonoyl-CoA (R01175, EC 1.3.3.6). Catalysed by acyl-CoA oxidase: BRM3_00550.
beta-D-Glucose <=> beta-D-Glucose 6-phosphate. ATP + beta-D-Glucose <=> ADP + beta-D-Glucose 6-phosphate (R01600, EC 2.7.1.2). Catalysed by glucokinase: BRM3_06600, BRM3_12950.
beta-D-Glucose <=> beta-D-Glucose 6-phosphate. Polyphosphate + beta-D-Glucose <=> Polyphosphate + beta-D-Glucose 6-phosphate (R02187, EC 2.7.1.63). Catalysed by polyphosphate glucokinase: BRM3_11660.
Apo-[acyl-carrier protein] <=> Acyl-carrier protein. CoA + Apo-[acyl-carrier protein] <=> Adenosine 3',5'-bisphosphate + Acyl-carrier protein (R01625, EC 2.7.8.7). Catalysed by holo-[acyl-carrier protein] synthase: BRM3_00425.
alpha-D-Glucose <=> alpha-D-Glucose 6-phosphate. ATP + alpha-D-Glucose <=> ADP + alpha-D-Glucose 6-phosphate (R01786, EC 2.7.1.2). Catalysed by glucokinase: BRM3_06600, BRM3_12950.
alpha-D-Glucose <=> alpha-D-Glucose 6-phosphate. Polyphosphate + alpha-D-Glucose <=> Polyphosphate + alpha-D-Glucose 6-phosphate (R02189, EC 2.7.1.63). Catalysed by polyphosphate glucokinase: BRM3_11660.
N-Acetylornithine <=> N-Acetyl-L-glutamate 5-semialdehyde. N-Acetylornithine + 2-Oxoglutarate <=> N-Acetyl-L-glutamate 5-semialdehyde + L-Glutamate (R02283, EC 2.6.1.11). Catalysed by acetylornithine/N-succinyldiaminopimelate aminotransferase: BRM3_08065.
Prunasin <=> Mandelonitrile. Prunasin + H2O <=> Mandelonitrile + D-Glucose (R02558, EC 3.2.1.21). Catalysed by beta-glucosidase: BRM3_02540, BRM3_03970.
Prunasin <=> Amygdalin. Prunasin + D-Glucose <=> Amygdalin + H2O (R02985, EC 3.2.1.21). Catalysed by beta-glucosidase: BRM3_02540, BRM3_03970.
Links (S)-2-Methylbutanoyl-CoA and CoA. (S)-2-Methylbutanoyl-CoA + Enzyme N6-(dihydrolipoyl)lysine <=> CoA + [Dihydrolipoyllysine-residue (2-methylpropanoyl)transferase] S-(2-methylbutanoyl)dihydrolipoyllysine (R03174, EC 2.3.1.168). Catalysed by 2-oxoisovalerate dehydrogenase E2 component (dihydrolipoyl transacylase): BRM3_06310.
5-Phosphoribosylamine <=> 5'-Phosphoribosylglycinamide. ATP + 5-Phosphoribosylamine + Glycine <=> ADP + Orthophosphate + 5'-Phosphoribosylglycinamide (R04144, EC 6.3.4.13). Catalysed by phosphoribosylamine---glycine ligase: purD (BRM3_00460).
5'-Phosphoribosylglycinamide <=> 5'-Phosphoribosyl-N-formylglycinamide. 10-Formyltetrahydrofolate + 5'-Phosphoribosylglycinamide <=> Tetrahydrofolate + 5'-Phosphoribosyl-N-formylglycinamide (R04325, EC 2.1.2.2). Catalysed by phosphoribosylglycinamide formyltransferase 1: purN (BRM3_00890).
5'-Phosphoribosyl-N-formylglycinamide <=> 2-(Formamido)-N1-(5'-phosphoribosyl)acetamidine. ATP + 5'-Phosphoribosyl-N-formylglycinamide + L-Glutamine + H2O <=> ADP + Orthophosphate + 2-(Formamido)-N1-(5'-phosphoribosyl)acetamidine + L-Glutamate (R04463, EC 6.3.5.3). Catalysed by phosphoribosylformylglycinamidine synthase subunit PurS: purS (BRM3_00500); phosphoribosylformylglycinamidine synthase subunit PurQ / glutaminase: purQ; phosphoribosylformylglycinamidine synthase subunit PurL: purL (BRM3_00555).
2-(Formamido)-N1-(5'-phosphoribosyl)acetamidine <=> Aminoimidazole ribotide. ATP + 2-(Formamido)-N1-(5'-phosphoribosyl)acetamidine <=> ADP + Orthophosphate + Aminoimidazole ribotide (R04208, EC 6.3.3.1). Catalysed by phosphoribosylformylglycinamidine cyclo-ligase: purM (BRM3_01190).
Aminoimidazole ribotide <=> 5-Carboxyamino-1-(5-phospho-D-ribosyl)imidazole. ATP + Aminoimidazole ribotide + HCO3- <=> ADP + Orthophosphate + 5-Carboxyamino-1-(5-phospho-D-ribosyl)imidazole (R07404, EC 6.3.4.18). Catalysed by 5-(carboxyamino)imidazole ribonucleotide synthase: BRM3_08455.
1-(5-Phospho-D-ribosyl)-5-amino-4-imidazolecarboxylate <=> 1-(5'-Phosphoribosyl)-5-amino-4-(N-succinocarboxamide)-imidazole. ATP + 1-(5-Phospho-D-ribosyl)-5-amino-4-imidazolecarboxylate + L-Aspartate <=> ADP + Orthophosphate + 1-(5'-Phosphoribosyl)-5-amino-4-(N-succinocarboxamide)-imidazole (R04591, EC 6.3.2.6). Catalysed by phosphoribosylaminoimidazole-succinocarboxamide synthase: BRM3_00465.
1-(5'-Phosphoribosyl)-5-amino-4-(N-succinocarboxamide)-imidazole <=> 1-(5'-Phosphoribosyl)-5-amino-4-imidazolecarboxamide. 1-(5'-Phosphoribosyl)-5-amino-4-(N-succinocarboxamide)-imidazole <=> Fumarate + 1-(5'-Phosphoribosyl)-5-amino-4-imidazolecarboxamide (R04559, EC 4.3.2.2). Catalysed by adenylosuccinate lyase: purB (BRM3_06270).
1-(5'-Phosphoribosyl)-5-amino-4-imidazolecarboxamide <=> 1-(5'-Phosphoribosyl)-5-formamido-4-imidazolecarboxamide. 10-Formyltetrahydrofolate + 1-(5'-Phosphoribosyl)-5-amino-4-imidazolecarboxamide <=> Tetrahydrofolate + 1-(5'-Phosphoribosyl)-5-formamido-4-imidazolecarboxamide (R04560, EC 2.1.2.3). Catalysed by phosphoribosylaminoimidazolecarboxamide formyltransferase / IMP cyclohydrolase: purH.
2-Octaprenyl-6-methoxy-1,4-benzoquinone <=> 2-Octaprenyl-3-methyl-6-methoxy-1,4-benzoquinone. 2-Octaprenyl-6-methoxy-1,4-benzoquinone + S-Adenosyl-L-methionine <=> 2-Octaprenyl-3-methyl-6-methoxy-1,4-benzoquinone + S-Adenosyl-L-homocysteine (R04990). Catalysed by demethylmenaquinone methyltransferase / 2-methoxy-6-polyprenyl-1,4-benzoquinol methylase: BRM3_13325.
Very-long-chain acyl-CoA <=> Very-long-chain alpha-carboxyacyl-CoA. ATP + Very-long-chain acyl-CoA + HCO3- <=> ADP + Orthophosphate + Very-long-chain alpha-carboxyacyl-CoA (R13256, EC 6.4.1.-). Catalysed by acetyl-CoA/propionyl-CoA/long-chain acyl-CoA carboxylase, biotin carboxylase, biotin carboxyl carrier protein: BRM3_08405; propionyl-CoA/long-chain acyl-CoA carboxylase carboxyl transferase subunit: BRM3_08425.
Links Sinigrin and Sinigrin-6-phosphate. Sinigrin + Protein N(pi)-phospho-L-histidine <=> Sinigrin-6-phosphate + Protein histidine (R13791, EC 2.7.1.-). Catalysed by beta-glucoside PTS system EIICBA component: BRM3_13485.
UDP-glucose <=> D-Glucose 1-phosphate. UTP + D-Glucose 1-phosphate <=> Diphosphate + UDP-glucose (R00289, EC 2.7.7.9). Catalysed by UTP--glucose-1-phosphate uridylyltransferase: BRM3_11025.
D-Fructose <=> D-Fructose 6-phosphate. ATP + D-Fructose <=> ADP + D-Fructose 6-phosphate (R00760, EC 2.7.1.4). Catalysed by fructokinase: BRM3_00325.
Sucrose <=> D-Fructose. Sucrose + H2O <=> D-Fructose + D-Glucose (R00801, EC 3.2.1.20). Catalysed by alpha-glucosidase: BRM3_09785, BRM3_13550, BRM3_13580, BRM3_14170.
UDP-glucose <=> alpha,alpha'-Trehalose 6-phosphate. UDP-glucose + alpha-D-Glucose 6-phosphate <=> UDP + alpha,alpha'-Trehalose 6-phosphate (R02737, EC 2.4.1.15). Catalysed by trehalose 6-phosphate synthase: BRM3_09975.
Links UDP-glucose and UDP-6-sulfoquinovose. UDP-glucose + Sulfite <=> UDP-6-sulfoquinovose + H2O (R05775, EC 3.13.1.1). Catalysed by UDP-sulfoquinovose synthase: BRM3_05675.
(S)-3-Methyl-2-oxopentanoic acid + Enzyme N6-(lipoyl)lysine <=> [Dihydrolipoyllysine-residue (2-methylpropanoyl)transferase] S-(2-methylbutanoyl)dihydrolipoyllysine + CO2 (R04225, EC 1.2.4.4). Catalysed by 2-oxoisovalerate dehydrogenase E1 component subunit alpha: BRM3_06300; 2-oxoisovalerate dehydrogenase E1 component subunit beta: BRM3_06305.
Enzyme N6-(dihydrolipoyl)lysine + NAD+ <=> Enzyme N6-(lipoyl)lysine + NADH + H+ (R07618, EC 1.8.1.4). Catalysed by dihydrolipoyl dehydrogenase: lpdA.

Other genes on the map
ppdK (BRM3_06255): pyruvate, phosphate dikinase [K01006; EC 2.7.9.1]

Modules complete in this genome
Valine/isoleucine biosynthesis, pyruvate => valine / 2-oxobutanoate => isoleucine (M00019)
Cysteine biosynthesis, serine => cysteine (M00021)
C10-C20 isoprenoid biosynthesis, bacteria (M00364)
C10-C20 isoprenoid biosynthesis, archaea (M00365)
Histidine biosynthesis, PRPP => histidine (M00026)
Threonine biosynthesis, aspartate => homoserine => threonine (M00018)
C5 isoprenoid biosynthesis, non-mevalonate pathway (M00096)
Leucine biosynthesis, 2-oxoisovalerate => 2-oxoisocaproate (M00432)
dTDP-L-Rha biosynthesis, Glc-1P => dTDP-L-Rha (M00793)

Related pathways
Glycolysis / Gluconeogenesis; Citrate cycle (TCA cycle); Pentose phosphate pathway; Ascorbate and aldarate metabolism; Mycolic acid biosynthesis; Ubiquinone and other terpenoid-quinone biosynthesis; Arginine biosynthesis; Purine metabolism; Alanine, aspartate and glutamate metabolism; Glycine, serine and threonine metabolism; Monobactam biosynthesis; Cysteine and methionine metabolism; Valine, leucine and isoleucine degradation; Valine, leucine and isoleucine biosynthesis; Lysine biosynthesis; Carbapenem biosynthesis; Histidine metabolism; Tryptophan metabolism; Phenylalanine, tyrosine and tryptophan biosynthesis; Novobiocin biosynthesis; Cyanoamino acid metabolism; Starch and sucrose metabolism; Streptomycin biosynthesis; Polyketide sugar unit biosynthesis; Acarbose and validamycin biosynthesis; Glycerophospholipid metabolism; alpha-Linolenic acid metabolism; Glyoxylate and dicarboxylate metabolism; Butanoate metabolism; Riboflavin metabolism; Pantothenate and CoA biosynthesis; Porphyrin metabolism; Terpenoid backbone biosynthesis; Carotenoid biosynthesis; Biosynthesis of various antibiotics; Biosynthesis of various plant secondary metabolites
